Biosynthesis of nucleotide sugars - Sturnira hondurensis
KEGG pathway shon01250
Organism: Sturnira hondurensis (Eukaryotes > Animals > Mammals > Chiroptera)
Projected from a reference pathway through KEGG orthologs, so not all of it need apply to this organism.
Class: Pathway map

CMP-Neu5Ac/Neu5Gc biosynthesis, animals, UDP-GlcNAc => CMP-Neu5Ac => CMP-Neu5Gc (module M00955, complete in this genome):
Step 1: UDP-N-acetyl-alpha-D-glucosamine => N-Acetyl-D-mannosamine. UDP-N-acetyl-alpha-D-glucosamine + H2O <=> N-Acetyl-D-mannosamine + UDP (R00414, EC 3.2.1.183). Catalysed by bifunctional UDP-N-acetylglucosamine 2-epimerase / N-acetylmannosamine kinase: GNE (118979592).
Step 2: N-Acetyl-D-mannosamine => N-Acetyl-D-mannosamine 6-phosphate. ATP + N-Acetyl-D-mannosamine <=> ADP + N-Acetyl-D-mannosamine 6-phosphate (R02705, EC 2.7.1.60). Catalysed by bifunctional UDP-N-acetylglucosamine 2-epimerase / N-acetylmannosamine kinase: GNE.
Step 3: N-Acetyl-D-mannosamine 6-phosphate => N-Acetylneuraminate 9-phosphate. N-Acetylneuraminate 9-phosphate + Orthophosphate <=> N-Acetyl-D-mannosamine 6-phosphate + Phosphoenolpyruvate + H2O (R04435, EC 2.5.1.56, 2.5.1.57). Catalysed by sialic acid synthase: NANS (118979589).
Step 4: N-Acetylneuraminate 9-phosphate => N-Acetylneuraminate. N-Acetylneuraminate 9-phosphate + H2O <=> N-Acetylneuraminate + Orthophosphate (R01805, EC 3.1.3.29). Catalysed by N-acylneuraminate-9-phosphatase: NANP (118993239).
Step 5: N-Acetylneuraminate <=> CMP-N-acetylneuraminate. CTP + N-Acetylneuraminate <=> Diphosphate + CMP-N-acetylneuraminate (R01117, EC 2.7.7.43). Catalysed by N-acylneuraminate/3-deoxy-D-glycero-D-galacto-nononate cytidylyltransferase: CMAS (118978367).
Step 6: CMP-N-acetylneuraminate <=> CMP-N-glycoloylneuraminate. CMP-N-acetylneuraminate + 2 Ferrocytochrome b5 + Oxygen + 2 H+ <=> CMP-N-glycoloylneuraminate + 2 Ferricytochrome b5 + H2O (R01115, EC 1.14.18.2). Catalysed by CMP-N-acetylneuraminate monooxygenase: 118990669.

UDP-GlcNAc biosynthesis, eukaryotes, Fru-6P => UDP-GlcNAc (module M00892, complete in this genome):
Step 1: D-Fructose 6-phosphate => D-Glucosamine 6-phosphate. L-Glutamine + D-Fructose 6-phosphate <=> L-Glutamate + D-Glucosamine 6-phosphate (R00768, EC 2.6.1.16). Catalysed by glutamine---fructose-6-phosphate transaminase (isomerizing): GFPT1 (118988509), GFPT2 (118995104).
Step 2: D-Glucosamine 6-phosphate => N-Acetyl-D-glucosamine 6-phosphate. Acetyl-CoA + D-Glucosamine 6-phosphate <=> CoA + N-Acetyl-D-glucosamine 6-phosphate (R02058, EC 2.3.1.4). Catalysed by glucosamine-phosphate N-acetyltransferase: GNPNAT1 (118992405).
Step 3: N-Acetyl-D-glucosamine 6-phosphate <=> N-Acetyl-alpha-D-glucosamine 1-phosphate (R08193, EC 5.4.2.3). Catalysed by phosphoacetylglucosamine mutase: PGM3 (118982352).
Step 4: N-Acetyl-alpha-D-glucosamine 1-phosphate => UDP-N-acetyl-alpha-D-glucosamine. UTP + N-Acetyl-alpha-D-glucosamine 1-phosphate <=> Diphosphate + UDP-N-acetyl-alpha-D-glucosamine (R00416, EC 2.7.7.23). Catalysed by UDP-N-acetylglucosamine/UDP-N-acetylgalactosamine diphosphorylase: UAP1 (118979085), UAP1L1 (118980194).

UDP-Glc biosynthesis, Glc => UDP-Glc (module M00549, complete in this genome):
Step 1: alpha-D-Glucose => alpha-D-Glucose 6-phosphate. ATP + alpha-D-Glucose <=> ADP + alpha-D-Glucose 6-phosphate (R01786, EC 2.7.1.1, 2.7.1.2). Catalysed by hexokinase: HK1 (118975417), HKDC1 (118975418), HK3 (118999734), HK2 (119000113); glucokinase: GCK (118983459).
Step 2: alpha-D-Glucose 6-phosphate => D-Glucose 1-phosphate. D-Glucose 1-phosphate <=> alpha-D-Glucose 6-phosphate (R00959, EC 5.4.2.2). Catalysed by phosphoglucomutase: PGM1 (118985103); phosphoglucomutase / phosphopentomutase: PGM2 (118999651).
Step 3: D-Glucose 1-phosphate => UDP-glucose. UTP + D-Glucose 1-phosphate <=> Diphosphate + UDP-glucose (R00289, EC 2.7.7.9). Catalysed by UTP--glucose-1-phosphate uridylyltransferase: UGP2 (118988435).

GDP-Man biosynthesis, Man => GDP-Man (module M01015, complete in this genome):
Step 1: D-Mannose => D-Mannose 6-phosphate. ATP + D-Mannose <=> ADP + D-Mannose 6-phosphate (R01326, EC 2.7.1.1). Catalysed by hexokinase: HK1, HKDC1, HK3, HK2.
Step 2: D-Mannose 6-phosphate <=> D-Mannose 1-phosphate (R01818, EC 5.4.2.8). Catalysed by phosphomannomutase: PMM2 (118975741), PMM1 (119002338).
Step 3: D-Mannose 1-phosphate => GDP-mannose. GTP + D-Mannose 1-phosphate <=> Diphosphate + GDP-mannose (R00885, EC 2.7.7.13). Catalysed by mannose-1-phosphate guanylyltransferase: GMPPA (118975260), GMPPB (118989475).

GDP-L-Fuc biosynthesis, GDP-Man => GDP-L-Fuc (module M01016, complete in this genome):
Step 1: GDP-mannose => GDP-4-dehydro-6-deoxy-D-mannose. GDP-mannose <=> GDP-4-dehydro-6-deoxy-D-mannose + H2O (R00888, EC 4.2.1.47). Catalysed by GDPmannose 4,6-dehydratase: GMDS (119003489).
Step 2: GDP-4-dehydro-6-deoxy-D-mannose => GDP-L-fucose. GDP-L-fucose + NADP+ <=> GDP-4-dehydro-6-deoxy-D-mannose + NADPH + H+ (R05692, EC 1.1.1.271). Catalysed by GDP-L-fucose synthase: GFUS (118988860).

GDP-L-Fuc biosynthesis, L-Fuc => GDP-L-Fuc (module M01001, complete in this genome):
Step 1: L-Fucose => L-Fucose 1-phosphate. ATP + L-Fucose <=> ADP + L-Fucose 1-phosphate (R03161, EC 2.7.1.52). Catalysed by fucokinase: FCSK (118999269).
Step 2: L-Fucose 1-phosphate => GDP-L-fucose. GTP + L-Fucose 1-phosphate <=> Diphosphate + GDP-L-fucose (R01951, EC 2.7.7.30). Catalysed by fucose-1-phosphate guanylyltransferase: FPGT (118984425).

UDP-Xyl/L-Ara biosynthesis, UDP-Glc => UDP-Xyl => UDP-L-Ala (module M00997, partly present):
Step 1: UDP-glucose => UDP-glucuronate. UDP-glucose + H2O + 2 NAD+ <=> UDP-glucuronate + 2 NADH + 2 H+ (R00286, EC 1.1.1.22). Catalysed by UDPglucose 6-dehydrogenase: UGDH (118999634).
Step 2: UDP-glucuronate => UDP-D-xylose. UDP-glucuronate <=> UDP-D-xylose + CO2 (R01384, EC 4.1.1.35). Catalysed by UDP-glucuronate decarboxylase: UXS1 (118992939).
Step 3: UDP-D-xylose <=> UDP-L-arabinose. Reaction R01473. No gene is listed for this step.

Further reactions:
- dTDP-glucose => dTDP-4-oxo-6-deoxy-D-glucose. dTDP-glucose <=> dTDP-4-oxo-6-deoxy-D-glucose + H2O (R06513, EC 4.2.1.46). Catalysed by dTDP-glucose 4,6-dehydratase: TGDS (118994794).
- D-Fructose 6-phosphate <=> D-Mannose 6-phosphate. D-Mannose 6-phosphate <=> D-Fructose 6-phosphate (R00772, EC 5.3.1.8). Catalysed by mannose-6-phosphate isomerase: MPI (118987747).
- N-Acetyl-alpha-D-galactosamine 1-phosphate => UDP-N-acetyl-D-galactosamine. UTP + N-Acetyl-alpha-D-galactosamine 1-phosphate <=> Diphosphate + UDP-N-acetyl-D-galactosamine (R10183, EC 2.7.7.83). Catalysed by UDP-N-acetylglucosamine/UDP-N-acetylgalactosamine diphosphorylase: UAP1, UAP1L1.
- D-Mannose 6-phosphate => 3-Deoxy-D-glycero-D-galacto-non-2-ulopyranosonate 9-phosphate. Phosphoenolpyruvate + D-Mannose 6-phosphate + H2O <=> 3-Deoxy-D-glycero-D-galacto-non-2-ulopyranosonate 9-phosphate + Orthophosphate (R11439, EC 2.5.1.132). Catalysed by sialic acid synthase: NANS.
- 3-Deoxy-D-glycero-D-galacto-non-2-ulopyranosonate => CMP-3-deoxy-D-glycero-D-galacto-non-2-ulopyranosonate. CTP + 3-Deoxy-D-glycero-D-galacto-non-2-ulopyranosonate <=> Diphosphate + CMP-3-deoxy-D-glycero-D-galacto-non-2-ulopyranosonate (R11441, EC 2.7.7.92). Catalysed by N-acylneuraminate/3-deoxy-D-glycero-D-galacto-nononate cytidylyltransferase: CMAS.
- myo-Inositol => D-Glucuronate. myo-Inositol + Oxygen <=> D-Glucuronate + H2O (R01184, EC 1.13.99.1). Catalysed by inositol oxygenase: MIOX (118988834).
- N-Acetyl-D-glucosamine => N-Acetyl-D-glucosamine 6-phosphate. ATP + N-Acetyl-D-glucosamine <=> ADP + N-Acetyl-D-glucosamine 6-phosphate (R01201, EC 2.7.1.59). Catalysed by N-acetylglucosamine kinase: NAGK (118988483).
- alpha-D-Galactose => alpha-D-Galactose 1-phosphate. ATP + alpha-D-Galactose <=> ADP + alpha-D-Galactose 1-phosphate (R01092, EC 2.7.1.6). Catalysed by galactokinase: GALK1 (119000477).
- UDP-glucose <=> UDP-alpha-D-galactose (R00291, EC 5.1.3.2). Catalysed by UDP-glucose 4-epimerase: GALE (118977816).
- alpha-D-Glucose 6-phosphate <=> D-Fructose 6-phosphate (R13199, EC 5.3.1.9). Catalysed by glucose-6-phosphate isomerase: GPI (118976351).
- D-Fructose => D-Fructose 6-phosphate. ATP + D-Fructose <=> ADP + D-Fructose 6-phosphate (R00760, EC 2.7.1.1). Catalysed by hexokinase: HK1, HKDC1, HK3, HK2.
- D-Glucosamine => D-Glucosamine 6-phosphate. ATP + D-Glucosamine <=> ADP + D-Glucosamine 6-phosphate (R01961, EC 2.7.1.1). Catalysed by hexokinase: HK1, HKDC1, HK3, HK2.
- N-Acetyl-D-galactosamine => N-Acetyl-alpha-D-galactosamine 1-phosphate. N-Acetyl-D-galactosamine + ATP <=> N-Acetyl-alpha-D-galactosamine 1-phosphate + ADP (R08967, EC 2.7.1.157). Catalysed by N-acetylgalactosamine kinase: GALK2 (118992603).

Modules complete in this genome:
- UDP-Glc biosynthesis, Glc => UDP-Glc (M00549)
- UDP-GlcNAc biosynthesis, eukaryotes, Fru-6P => UDP-GlcNAc (M00892)
- CMP-Neu5Ac/Neu5Gc biosynthesis, animals, UDP-GlcNAc => CMP-Neu5Ac => CMP-Neu5Gc (M00955)
- GDP-L-Fuc biosynthesis, GDP-Man => GDP-L-Fuc (M01016)
- UDP-GlcNAc biosynthesis, GlcNAc => UDP-GlcNAc (M01003)
- GDP-Man biosynthesis, Man => GDP-Man (M01015)
- GDP-L-Fuc biosynthesis, L-Fuc => GDP-L-Fuc (M01001)
- GDP-Man biosynthesis, Fru-6P => GDP-Man (M01000)
